Gut microbiome atlas model msp_2005: genome-scale metabolic model of Lachnospiraceae bacterium UBA4631 (metagenomic species pangenome msp_2005)
An automatically built model of a metagenomic species pangenome from the Human Gut Microbiome Atlas. It has no gene rules.

The model has 1176 reactions, 1196 metabolites and 0 genes. Metabolites by compartment: cytosol 1060, boundary 135, extracellularC 1.
The model file names no subsystems; reactions are grouped by the subsystem or pathway that their identifiers have in BiGG, VMH, KEGG or MetaCyc, so a group may be only a fragment of its pathway.

Subsystems (reactions, genes):
- Reactions with no subsystem: 297, 0
- Transport: 135, 0
- Exchange and demand reactions: 126, 0
- Purine metabolism: 53, 0
- Pyrimidine metabolism: 40, 0
- Cysteine and methionine metabolism: 25, 0
- Fatty acid biosynthesis: 25, 0
- Starch and sucrose metabolism: 20, 0
- Amino sugar and nucleotide sugar metabolism: 19, 0
- Arginine and proline metabolism: 18, 0
- Glycolysis / Gluconeogenesis: 17, 0
- Glycine, serine and threonine metabolism: 17, 0
- Alanine, aspartate and glutamate metabolism: 16, 0
- Porphyrin and chlorophyll metabolism: 15, 0
- Aminoacyl-tRNA biosynthesis: 15, 0
- Terpenoid backbone biosynthesis: 14, 0
- Lysine biosynthesis: 13, 0
- Valine, leucine and isoleucine biosynthesis: 13, 0
- Phenylalanine, tyrosine and tryptophan biosynthesis: 12, 0
- Pantothenate and CoA biosynthesis: 11, 0
- Nicotinate and nicotinamide metabolism: 9, 0
- Folate biosynthesis: 9, 0
- Thiamine metabolism: 9, 0
- Glycerophospholipid metabolism: 9, 0
- One carbon pool by folate: 9, 0
- Pentose phosphate pathway: 9, 0
- Histidine metabolism: 9, 0
- Benzoate degradation: 9, 0
- Pyruvate metabolism: 8, 0
- Butanoate metabolism: 8, 0
- Peptidoglycan biosynthesis: 8, 0
- Drug metabolism - other enzymes: 8, 0
- Galactose metabolism: 7, 0
- Streptomycin biosynthesis: 7, 0
- Riboflavin metabolism: 6, 0
- Vitamin B6 metabolism: 6, 0
- Citrate cycle (TCA cycle): 6, 0
- Glyoxylate and dicarboxylate metabolism: 6, 0
- Phenylalanine metabolism: 6, 0
- Propanoate metabolism: 6, 0
- Fructose and mannose metabolism: 5, 0
- Cyanoamino acid metabolism: 5, 0
- Nitrogen metabolism: 4, 0
- Valine, leucine and isoleucine degradation: 4, 0
- Primary bile acid biosynthesis: 4, 0
- Glycerolipid metabolism: 4, 0
- Fatty Acid Degradation: 3, 0
- D-Glutamine and D-glutamate metabolism: 3, 0
- Glutathione metabolism: 3, 0
- Methane metabolism: 3, 0
- beta-Alanine metabolism: 3, 0
- Aminobenzoate degradation: 3, 0
- Pentose and glucuronate interconversions: 3, 0
- Tyrosine metabolism: 3, 0
- Selenocompound metabolism: 3, 0
- alpha-Linolenic acid metabolism: 3, 0
- Nitrotoluene degradation: 3, 0
- Taurine and hypotaurine metabolism: 2, 0
- D-Alanine metabolism: 2, 0
- Synthesis and degradation of ketone bodies: 2, 0
- Ubiquinone and other terpenoid-quinone biosynthesis: 2, 0
- Carbon fixation in photosynthetic organisms: 2, 0
- Inositol phosphate metabolism: 2, 0
- Lipopolysaccharide biosynthesis: 2, 0
- Phosphonate and phosphinate metabolism: 2, 0
- Ether lipid metabolism: 2, 0
- Phenylpropanoid biosynthesis: 2, 0
- Butirosin and neomycin biosynthesis: 2, 0
- Polyketide sugar unit biosynthesis: 2, 0
- Retinol metabolism: 2, 0
- (aminomethyl)phosphonate degradation: 1, 0
- superoxide radicals degradation: 1, 0
- superpathway of chorismate metabolism: 1, 0
- Sulfur metabolism: 1, 0
- S-methyl-5-thio-alpha-D-ribose 1-phosphate degradation II: 1, 0
- beta-alanine biosynthesis II: 1, 0
- Fatty acid elongation: 1, 0
- Toluene degradation: 1, 0
- superpathway of (Kdo)2-lipid A biosynthesis: 1, 0
- succinoglycan biosynthesis: 1, 0
- sedoheptulose bisphosphate bypass: 1, 0
- L-lysine biosynthesis I: 1, 0
- Tryptophan metabolism: 1, 0
- Biotin metabolism: 1, 0
- Lysine degradation: 1, 0
- superpathway of seleno-compound metabolism: 1, 0
- Sphingolipid metabolism: 1, 0
- D-Arginine and D-ornithine metabolism: 1, 0
- Chlorocyclohexane and chlorobenzene degradation: 1, 0
- acetyl-CoA fermentation to butanoate II: 1, 0
- Biosynthesis of vancomycin group antibiotics: 1, 0
- colanic acid building blocks biosynthesis: 1, 0
- long-chain fatty acid activation: 1, 0
- N-Glycan biosynthesis: 1, 0
- S-adenosyl-L-methionine cycle I: 1, 0
- Glycosphingolipid biosynthesis - ganglio series: 1, 0
- UREA CYCLE: 1, 0
- Ascorbate and aldarate metabolism: 1, 0
- Biosynthesis of unsaturated fatty acids: 1, 0
- Styrene degradation: 1, 0
- superpathway of branched chain amino acid biosynthesis: 1, 0
- superpathway of phospholipid biosynthesis I (bacteria): 1, 0
- Flavone and flavonol biosynthesis: 1, 0
- ketogluconate metabolism: 1, 0
- ATP biosynthesis: 1, 0
- L-leucine degradation I: 1, 0

Biomass reaction Biomass_Bacteria: 54.613 H2O + 59.98 ATP + 0.001787 NAD + 4.5e-05 NADH + 0.000335 NADPH + 0.000112 NADP + 0.000168 CoA + 0.01128 NH3 + 0.000223 FAD + 0.000223 Pyridoxal phosphate + 0.000223 S-Adenosyl-L-methionine + 0.000279 Acetyl-CoA + 0.2557 L-Glutamate + 0.000223 Heme + 0.003008 Mn2+ + 0.5953 Glycine + 0.003008 Zn2+ + 0.4991 L-Alanine + 0.2091 GTP + 0.3334 L-Lysine + 0.2342 L-Aspartate + 0.000223 GSH + 0.00376 Sulfate + 0.2874 L-Arginine + 0.1298 CTP + 0.2557 L-Glutamine + 0.2097 L-Serine + 0.000223 TPP + 0.003008 Cu2+ + 0.1493 L-Methionine + 0.1401 UTP + 0.004512 Ca2+ + 0.05523 L-Tryptophan + 0.18 L-Phenylalanine + 0.134 L-Tyrosine + 3.1e-05 Malonyl-CoA + 9.8e-05 Succinyl-CoA + 0.08899 L-Cysteine + 0.000223 Tetrahydrofolate + 0.004512 Cl- + 0.4378 L-Leucine + 0.02481 dATP + 0.03327 Putrescine + 0.0921 L-Histidine + 0.000223 5-10-Methylenetetrahydrofolate + 0.2148 L-Proline + 0.2342 L-Asparagine + 0.003008 Co2+ + 0.4119 L-Valine + 0.2465 L-Threonine + 0.000223 10-Formyltetrahydrofolate + 0.000223 Chorismate + 0.000223 Riboflavin + 0.02561 dGTP + 0.007519 Mg + 0.006744 Spermidine + 0.2823 L-Isoleucine + 0.000223 5-Methyltetrahydrofolate + 0.02561 dCTP + 0.02481 TTP + 0.000223 Siroheme + 5.5e-05 Bactoprenyl diphosphate + 0.006767 Fe2+ + 0.006767 fe3 + 0.001345 two linked disacharide tripeptide murein units (uncrosslinked, middle of chain) + 0.000605 two disacharide linked murein units, tripeptide crosslinked tetrapeptide (A2pm->D-ala) (middle of chain) + 0.005381 two linked disacharide tetrapeptide murein units (uncrosslinked, middle of chain) + 0.005448 two disacharide linked murein units, tetrapeptide corsslinked tetrapeptide (A2pm->D-ala) (middle of chain) + 0.000673 three disacharide linked murein units (tetrapeptide crosslinked tetrapeptide (A2pm->D-ala) & tetrapeptide corsslinked tetrapeptide (A2pm->D-ala)) (middle of chain) => 59.81 ADP + 58.8062 Phosphate + 0.7498 PPi + 59.81 H+ + Biomass